iRno_heart (BonnieDougherty/Cardiotoxicity): Valine leucine and isoleucine metabolism
Organism: an organism or community that the file does not name
29 reactions and 37 genes.

- 2-methyl-3-oxopropanoate + H2O + NAD+ → H+ + methylmalonate + NADH in the cytosol. RCR10533 (EC 1.2.1.3), encoded by 291450 or 29539 or 64040 or 65183 or 298079. PMID 10947204, 10989432, 1527093, 16683190, 8120000, 8155713, 8634152, 9787093.
- AKG + valine → 3-methyl-2-oxobutyrate + glutamate in the cytosol. RCR11376 (EC 2.6.1.42), encoded by 29592.
- AKG + isoleucine → 2-oxo-3-methylvalerate + glutamate in the cytosol. RCR11379 (EC 2.6.1.42), encoded by 29592.
- 3-methylcrotonyl-CoA + ATP + H+ + HCO3- → 3-methylglutaconyl-CoA + ADP + Pi in the mitochondrion. RCR11520 (EC 6.4.1.4), encoded by 294972 and 361884. PMID 11401427, 11181649, 11406611.
- 3-methylglutaconyl-CoA + H2O ⇌ HMG-CoA in the mitochondrion. RCR11521 (EC 4.2.1.18), encoded by 361215. PMID 3071703, 12434311, 3082934.
- 3-methylcrotonyl-CoA + ubiquinol ⇌ isovaleryl-CoA + ubiquinone in the mitochondrion. RCR14423 (EC 1.3.8.4), encoded by 24513. PMID 3597357, 9214289.
- AMP + propanoyl-CoA ⇌ CoA + propinol adenylate in the mitochondrion. RCR10119 (EC 6.2.1.1, 6.2.1.17), encoded by 311569 or 296259 or 314800. PMID 10843999, 1924964, 2009071, 2884217, 7341659.
- 2-oxo-3-methylvalerate + CoA + NAD+ → 2-methylbutyryl-CoA + CO2 + H+ + NADH in the mitochondrion. RCR10345 (EC 1.2.1.25), encoded by 25244 and 29711 and 100359879.
- 2-methylbutyryl-CoA + ubiquinone ⇌ tiglyl-CoA + ubiquinol in the mitochondrion. RCR14424 (EC 1.3.8.1, 1.3.99.12), encoded by 64304 or 25618. PMID 6401712.
- H2O + tiglyl-CoA → (S)-3-hydroxy-2-methylbutyryl-CoA in the mitochondrion. RCR11522 (EC 4.2.1.17), encoded by 171142 and 140547 and 170670. PMID 10671535, 12467702, 9073515.
- (S)-3-hydroxy-2-methylbutyryl-CoA + NAD+ ⇌ 2-methylacetoacetyl-CoA + H+ + NADH in the mitochondrion. RCR11524 (EC 1.1.1.178, 1.1.1.35), encoded by 63864 or 113965. PMID 10329704, 7639524, 8687463, 12872843.
- 2-methylacetoacetyl-CoA + CoA → acetyl-CoA + propanoyl-CoA in the mitochondrion. RCR11372 (EC 2.3.1.16), encoded by 170670 and 171155 and 170465. PMID 10064897, 1121274, 15043762, 2575092, 6378901, 7958339, 676035.
- ATP + H+ + HCO3- + propanoyl-CoA → ADP + methylmalonyl-CoA + Pi in the mitochondrion. RCR11373 (EC 6.4.1.3), encoded by 687008 and 24624. PMID 2740237, 6765947.
- methylmalonyl-CoA → (R)-methylmalonyl-CoA in the mitochondrion. RCR11374 (EC 5.1.99.1), encoded by 293829. PMID 11481338, 2862845, 3071715, 13934211.
- (R)-methylmalonyl-CoA → succinyl-CoA in the mitochondrion. RCR11375 (EC 5.4.99.2), encoded by 688517. PMID 2453061, 6124211, 9285782.
- methylmalonyl-CoA → CO2 + propanoyl-CoA in the mitochondrion. RCR11386 (EC 4.1.1.9), encoded by 85239.
- propanoyl-CoA + ubiquinone → acrylyl-CoA + ubiquinol in the mitochondrion. RCR14348 (EC 1.3.8.7), encoded by 24158. PMID 10502673, 3597357, 4062874.
- 2-methyl-3-oxopropanoate + H2O + NAD+ → H+ + methylmalonate + NADH in the mitochondrion. RCR10556 (EC 1.2.1.3, 1.2.3.1), encoded by 291450 or 29539 or 54349 or 64040 or 65183 or 298079. PMID 10947204, 10989432, 1527093, 16683190, 8120000, 8155713, 8634152, 9787093.
- CoA + methylmalonate → (R)-methylmalonyl-CoA + H2O in the mitochondrion. RCR10557 (EC 3.1.2.17, 1.2.1.18), encoded by 81708. PMID 3071714, 6885824.
- AKG + valine → 3-methyl-2-oxobutyrate + glutamate in the mitochondrion. RCR11377 (EC 2.6.1.42), encoded by 64203. PMID 12234469, 12504794, 8938168, 9681479, 974100.
- 3-methyl-2-oxobutyrate + CoA + NAD+ → CO2 + H+ + isobutyryl-CoA + NADH in the mitochondrion. RCR14420 (EC 1.2.1.25), encoded by 25244 and 29711 and 100359879.
- isobutyryl-CoA + ubiquinone → methacrylyl-CoA + ubiquinol in the mitochondrion. RCR14421 (EC 1.3.8.1, 1.3.99.12), encoded by 64304 or 25618. PMID 12855692, 6401712, 6874697, 3597357.
- H2O + methacrylyl-CoA → 3-hydroxyisobutyryl-CoA in the mitochondrion. RCR11518 (EC 4.2.1.17), encoded by 171142 and 140547 and 170670. PMID 10671535, 12467702, 9073515.
- 3-hydroxyisobutyryl-CoA + H2O → 3-hydroxyisobutyrate + CoA in the mitochondrion. RCR11519 (EC 3.1.2.4), encoded by 301384. PMID 11580916, 8188708.
- 3-hydroxyisobutyrate + NAD+ → 2-methyl-3-oxopropanoate + H+ + NADH in the mitochondrion. RCR11378 (EC 1.1.1.31, 1.1.1.35), encoded by 63864 or 113965 or 63938. PMID 10329704, 10989433, 16466957, 16794601, 6773478, 8313870, 8687463, 7527207.
- 2-methyl-3-oxopropanoate + glutamate ⇌ AKG + L-3-amino-isobutanoate in the mitochondrion. RCR11385 (EC 2.6.1.22), encoded by 81632.
- AKG + isoleucine → 2-oxo-3-methylvalerate + glutamate in the mitochondrion. RCR11380 (EC 2.6.1.42), encoded by 64203. PMID 12234469, 12504794, 8938168, 9681479, 974100.
- AKG + leucine → 4-methyl-2-oxopentanoate + glutamate in the mitochondrion. RCR11383 (EC 2.6.1.42, 2.6.1.6), encoded by 64203. PMID 12234469, 12504794, 8938168, 9681479, 974100.
- 4-methyl-2-oxopentanoate + CoA + NAD+ → CO2 + H+ + isovaleryl-CoA + NADH in the mitochondrion. RCR14422 (EC 1.2.1.25), encoded by 25244 and 29711 and 100359879.

Genes: 311569, 296259, 314800, 25244, 29711, 100359879, 291450, 29539, 64040, 65183, 298079, 54349, 81708, 170670, 171155, 170465, 687008, 24624, 293829, 688517, 29592, 64203, 63864, 113965, 63938, 81632, 85239, 171142, 140547, 301384, 294972, 361884, 361215, 24158, 64304, 25618, 24513